ecModel (SysBioChalmers/EnzymeConstrained_humanModels): Beta oxidation of unsaturated fatty acids (n-7) (mitochondrial)
Organism: Homo sapiens
36 reactions and 13 genes.

1. (arm)
   (13Z)-eicosenoyl-CoA + FAD -> pmet_HMR_3240  (mitochondria)
   Genes: ACADVL or ACADM or ACAD9

2. (No1)
   6.825e-06 prot_P49748 [extracellular] + pmet_HMR_3240 [mitochondria] -> FADH2 [mitochondria] + trans,cis-2,13-eicosadienoyl-CoA [mitochondria]
   Genes: ACADVL

3. (No1)
   H2O [mitochondria] + trans,cis-2,13-eicosadienoyl-CoA [mitochondria] + 4.9017e-08 prot_P30084 [extracellular] + 4.9017e-08 prot_P40939 [extracellular] + 4.9017e-08 prot_Q08426 [extracellular] -> 3(S)-hydroxy-13-cis-eicosenoyl-CoA [mitochondria]
   Genes: HADHA and EHHADH and ECHS1

4. (No1)
   3(S)-hydroxy-13-cis-eicosenoyl-CoA [mitochondria] + NAD+ [mitochondria] + 1.5288e-07 prot_P40939 [extracellular] + 1.5288e-07 prot_Q16836 [extracellular] + 1.5288e-07 prot_Q99714 [extracellular] -> 3-oxo-13-cis-eicosenoyl-CoA [mitochondria] + H+ [mitochondria] + NADH [mitochondria]
   Genes: HSD17B10 and HADHA and HADH

5. (No1)
   3-oxo-13-cis-eicosenoyl-CoA [mitochondria] + CoA [mitochondria] + 1.8769e-05 prot_P40939 [extracellular] + 1.8769e-05 prot_P42765 [extracellular] + 1.8769e-05 prot_P55084 [extracellular] -> acetyl-CoA [mitochondria] + cis-vaccenoyl-CoA [mitochondria]
   Genes: HADHA and HADHB and ACAA2

6. (arm)
   cis-vaccenoyl-CoA + FAD -> pmet_HMR_3244  (mitochondria)
   Genes: ACADVL or ACADM or ACAD9

7. (No1)
   6.825e-06 prot_P49748 [extracellular] + pmet_HMR_3244 [mitochondria] -> FADH2 [mitochondria] + trans,cis-octadeca-2,11-dienoyl-CoA [mitochondria]
   Genes: ACADVL

8. (No1)
   H2O [mitochondria] + trans,cis-octadeca-2,11-dienoyl-CoA [mitochondria] + 4.9017e-08 prot_P30084 [extracellular] + 4.9017e-08 prot_P40939 [extracellular] + 4.9017e-08 prot_Q08426 [extracellular] -> (S)-3-hydroxy-11-cis-octadecenoyl-CoA [mitochondria]
   Genes: HADHA and EHHADH and ECHS1

9. (No1)
   (S)-3-hydroxy-11-cis-octadecenoyl-CoA [mitochondria] + NAD+ [mitochondria] + 1.5288e-07 prot_P40939 [extracellular] + 1.5288e-07 prot_Q16836 [extracellular] + 1.5288e-07 prot_Q99714 [extracellular] -> 3-oxo-11-cis-octadecenoyl-CoA [mitochondria] + H+ [mitochondria] + NADH [mitochondria]
   Genes: HSD17B10 and HADHA and HADH

10. (No1)
   3-oxo-11-cis-octadecenoyl-CoA [mitochondria] + CoA [mitochondria] + 1.8769e-05 prot_P40939 [extracellular] + 1.8769e-05 prot_P42765 [extracellular] + 1.8769e-05 prot_P55084 [extracellular] -> acetyl-CoA [mitochondria] + palmitoleoyl-CoA [mitochondria]
   Genes: HADHA and HADHB and ACAA2

11. (arm)
   FAD + palmitoleoyl-CoA -> pmet_HMR_3250  (mitochondria)
   Genes: ACADVL or ACADM or ACAD9

12. (No1)
   6.825e-06 prot_P49748 [extracellular] + pmet_HMR_3250 [mitochondria] -> FADH2 [mitochondria] + trans,cis-hexadeca-2,9-dienoyl-CoA [mitochondria]
   Genes: ACADVL

13. (No1)
   H2O [mitochondria] + trans,cis-hexadeca-2,9-dienoyl-CoA [mitochondria] + 4.9017e-08 prot_P30084 [extracellular] + 4.9017e-08 prot_P40939 [extracellular] + 4.9017e-08 prot_Q08426 [extracellular] -> (S)-3-hydroxypalmitoleoyl-CoA [mitochondria]
   Genes: HADHA and EHHADH and ECHS1

14. (No1)
   (S)-3-hydroxypalmitoleoyl-CoA [mitochondria] + NAD+ [mitochondria] + 1.5288e-07 prot_P40939 [extracellular] + 1.5288e-07 prot_Q16836 [extracellular] + 1.5288e-07 prot_Q99714 [extracellular] -> 3-oxopalmitoleoyl-CoA [mitochondria] + H+ [mitochondria] + NADH [mitochondria]
   Genes: HSD17B10 and HADHA and HADH

15. (No1)
   3-oxopalmitoleoyl-CoA [mitochondria] + CoA [mitochondria] + 1.8769e-05 prot_P40939 [extracellular] + 1.8769e-05 prot_P42765 [extracellular] + 1.8769e-05 prot_P55084 [extracellular] -> (7Z)-tetradecenoyl-CoA [mitochondria] + acetyl-CoA [mitochondria]
   Genes: HADHA and HADHB and ACAA2

16. (arm)
   (7Z)-tetradecenoyl-CoA + FAD -> pmet_HMR_3258  (mitochondria)
   Genes: ACADVL or ACADM or ACAD9

17. (No1)
   6.825e-06 prot_P49748 [extracellular] + pmet_HMR_3258 [mitochondria] -> FADH2 [mitochondria] + trans,cis-myristo-2,7-dienoyl-CoA [mitochondria]
   Genes: ACADVL

18. (No1)
   H2O [mitochondria] + trans,cis-myristo-2,7-dienoyl-CoA [mitochondria] + 4.9017e-08 prot_P30084 [extracellular] + 4.9017e-08 prot_P40939 [extracellular] + 4.9017e-08 prot_Q08426 [extracellular] -> cis-(3S)-hydroxytetradec-7-enoyl-CoA [mitochondria]
   Genes: HADHA and EHHADH and ECHS1

19. (No1)
   cis-(3S)-hydroxytetradec-7-enoyl-CoA [mitochondria] + NAD+ [mitochondria] + 1.5288e-07 prot_P40939 [extracellular] + 1.5288e-07 prot_Q16836 [extracellular] + 1.5288e-07 prot_Q99714 [extracellular] -> 3-oxomyrist-7-enoyl-CoA [mitochondria] + H+ [mitochondria] + NADH [mitochondria]
   Genes: HSD17B10 and HADHA and HADH

20. (No1)
   3-oxomyrist-7-enoyl-CoA [mitochondria] + CoA [mitochondria] + 1.8769e-05 prot_P40939 [extracellular] + 1.8769e-05 prot_P42765 [extracellular] + 1.8769e-05 prot_P55084 [extracellular] -> (5Z)-dodecenoyl-CoA [mitochondria] + acetyl-CoA [mitochondria]
   Genes: HADHA and HADHB and ACAA2

21. (reversible) (arm)
   (5Z)-dodecenoyl-CoA -> pmet_HMR_3272_REV  (mitochondria)
   Genes: ECH1 or ECI1 or ECI2

22. (reversible) (No1)
   5.6805e-08 prot_Q13011 [extracellular] + pmet_HMR_3272_REV [mitochondria] -> (2E)-dodecenoyl-CoA [mitochondria]
   Genes: ECH1

23. (arm)
   (2E)-dodecenoyl-CoA -> pmet_HMR_3272  (mitochondria)
   Genes: ECH1 or ECI1 or ECI2

24. (No1)
   pmet_HMR_3272 [mitochondria] + 5.6805e-08 prot_Q13011 [extracellular] -> (5Z)-dodecenoyl-CoA [mitochondria]
   Genes: ECH1

25. (No2)
   1.0175e-05 prot_P42126 [extracellular] + pmet_HMR_3272 [mitochondria] -> (5Z)-dodecenoyl-CoA [mitochondria]
   Genes: ECI1

26. (No3)
   1.0175e-05 prot_O75521 [extracellular] + pmet_HMR_3272 [mitochondria] -> (5Z)-dodecenoyl-CoA [mitochondria]
   Genes: ECI2

27. (reversible) (No2)
   1.0175e-05 prot_P42126 [extracellular] + pmet_HMR_3272_REV [mitochondria] -> (2E)-dodecenoyl-CoA [mitochondria]
   Genes: ECI1

28. (reversible) (No3)
   1.0175e-05 prot_O75521 [extracellular] + pmet_HMR_3272_REV [mitochondria] -> (2E)-dodecenoyl-CoA [mitochondria]
   Genes: ECI2

29. (No2)
   1.4468e-05 prot_P11310 [extracellular] + pmet_HMR_3258 [mitochondria] -> FADH2 [mitochondria] + trans,cis-myristo-2,7-dienoyl-CoA [mitochondria]
   Genes: ACADM

30. (No3)
   2.8637e-08 prot_Q9H845 [extracellular] + pmet_HMR_3258 [mitochondria] -> FADH2 [mitochondria] + trans,cis-myristo-2,7-dienoyl-CoA [mitochondria]
   Genes: ACAD9

31. (No2)
   1.4468e-05 prot_P11310 [extracellular] + pmet_HMR_3250 [mitochondria] -> FADH2 [mitochondria] + trans,cis-hexadeca-2,9-dienoyl-CoA [mitochondria]
   Genes: ACADM

32. (No3)
   2.8637e-08 prot_Q9H845 [extracellular] + pmet_HMR_3250 [mitochondria] -> FADH2 [mitochondria] + trans,cis-hexadeca-2,9-dienoyl-CoA [mitochondria]
   Genes: ACAD9

33. (No2)
   1.4468e-05 prot_P11310 [extracellular] + pmet_HMR_3244 [mitochondria] -> FADH2 [mitochondria] + trans,cis-octadeca-2,11-dienoyl-CoA [mitochondria]
   Genes: ACADM

34. (No3)
   2.8637e-08 prot_Q9H845 [extracellular] + pmet_HMR_3244 [mitochondria] -> FADH2 [mitochondria] + trans,cis-octadeca-2,11-dienoyl-CoA [mitochondria]
   Genes: ACAD9

35. (No2)
   1.4468e-05 prot_P11310 [extracellular] + pmet_HMR_3240 [mitochondria] -> FADH2 [mitochondria] + trans,cis-2,13-eicosadienoyl-CoA [mitochondria]
   Genes: ACADM

36. (No3)
   2.8637e-08 prot_Q9H845 [extracellular] + pmet_HMR_3240 [mitochondria] -> FADH2 [mitochondria] + trans,cis-2,13-eicosadienoyl-CoA [mitochondria]
   Genes: ACAD9